One subsystem of EMBL GEMs Enterococcus hirae ATCC 9790, a genome-scale metabolic model of Enterococcus hirae ATCC 9790: 117 reactions and 33 genes.
The model file names no subsystems; reactions are grouped by the subsystem or pathway that their identifiers have in BiGG, VMH, KEGG or MetaCyc, so a group may be only a fragment of its pathway.

1. 3-oxoacyl-[acyl-carrier-protein] reductase (n-C4:0), EC 1.1.1.100
   Acetoacetyl-ACP + H+ + NADPH <=> (3R)-3-Hydroxyacyl-[acyl-carrier protein] + NADP+  (cytosol)
   Genes: fabG or I6I80_RS03215

2. 3-hydroxyacyl-[acyl-carrier-protein] dehydratase (n-C4:0), EC 4.2.1.58
   (3R)-3-Hydroxyacyl-[acyl-carrier protein] => But-2-enoyl-[acyl-carrier protein] + H2O  (cytosol)
   Genes: fabZ

3. Enoyl-[acyl-carrier-protein] reductase (NADH) (n-C4:0), EC 2.3.1.-
   But-2-enoyl-[acyl-carrier protein] + H+ + NADH => Butyryl-ACP (n-C4:0ACP) + NAD+  (cytosol)
   Genes: fabI

4. 3-oxoacyl-[acyl-carrier-protein] synthase (n-C6:0), EC 2.3.1.86
   Butyryl-ACP (n-C4:0ACP) + H+ + Malonyl-[acyl-carrier protein] => 3-Oxohexanoyl-[acyl-carrier protein] + Acyl carrier protein + CO2  (cytosol)
   Genes: fabF

5. 3-oxoacyl-[acyl-carrier-protein] reductase (n-C6:0), EC 2.3.1.86
   3-Oxohexanoyl-[acyl-carrier protein] + H+ + NADPH <=> (R)-3-Hydroxyhexanoyl-[acyl-carrier protein] + NADP+  (cytosol)
   Genes: fabG or I6I80_RS03215

6. 3-hydroxyacyl-[acyl-carrier-protein] dehydratase (n-C6:0), EC 4.2.1.59
   (R)-3-Hydroxyhexanoyl-[acyl-carrier protein] => H2O + Trans-Hex-2-enoyl-[acyl-carrier protein]  (cytosol)
   Genes: fabZ

7. Enoyl-[acyl-carrier-protein] reductase (NADH) (n-C6:0), EC 2.3.1.-
   H+ + NADH + Trans-Hex-2-enoyl-[acyl-carrier protein] => Hexanoyl-ACP (n-C6:0ACP) + NAD+  (cytosol)
   Genes: fabI

8. 3-oxoacyl-[acyl-carrier-protein] synthase (n-C8:0), EC 2.3.1.86
   H+ + Hexanoyl-ACP (n-C6:0ACP) + Malonyl-[acyl-carrier protein] => 3-Oxooctanoyl-[acyl-carrier protein] + Acyl carrier protein + CO2  (cytosol)
   Genes: fabF

9. 3-oxoacyl-[acyl-carrier-protein] reductase (n-C8:0), EC 2.3.1.86
   3-Oxooctanoyl-[acyl-carrier protein] + H+ + NADPH <=> (R)-3-Hydroxyoctanoyl-[acyl-carrier protein] + NADP+  (cytosol)
   Genes: fabG or I6I80_RS03215

10. 3-hydroxyacyl-[acyl-carrier-protein] dehydratase (n-C8:0), EC 4.2.1.59
   (R)-3-Hydroxyoctanoyl-[acyl-carrier protein] => H2O + Trans-Oct-2-enoyl-[acyl-carrier protein]  (cytosol)
   Genes: fabZ

11. Enoyl-[acyl-carrier-protein] reductase (NADH) (n-C8:0), EC 2.3.1.-
   H+ + NADH + Trans-Oct-2-enoyl-[acyl-carrier protein] => NAD+ + Octanoyl-ACP (n-C8:0ACP)  (cytosol)
   Genes: fabI

12. 3-oxoacyl-[acyl-carrier-protein] synthase (n-C10:0), EC 2.3.1.86
   H+ + Malonyl-[acyl-carrier protein] + Octanoyl-ACP (n-C8:0ACP) => 3-Oxodecanoyl-[acyl-carrier protein] + Acyl carrier protein + CO2  (cytosol)
   Genes: fabF

13. 3-oxoacyl-[acyl-carrier-protein] reductase (n-C10:0), EC 2.3.1.86
   3-Oxodecanoyl-[acyl-carrier protein] + H+ + NADPH <=> (R)-3-Hydroxydecanoyl-[acyl-carrier protein] + NADP+  (cytosol)
   Genes: fabG or I6I80_RS03215

14. 3-hydroxyacyl-[acyl-carrier-protein] dehydratase (n-C10:0), EC 4.2.1.59
   (R)-3-Hydroxydecanoyl-[acyl-carrier protein] => H2O + Trans-Dec-2-enoyl-[acyl-carrier protein]  (cytosol)
   Genes: fabZ

15. Enoyl-[acyl-carrier-protein] reductase (NADH) (n-C10:0), EC 2.3.1.-
   H+ + NADH + Trans-Dec-2-enoyl-[acyl-carrier protein] => Decanoyl-ACP (n-C10:0ACP) + NAD+  (cytosol)
   Genes: fabI

16. 3-oxoacyl-[acyl-carrier-protein] synthase (n-C12:0), EC 2.3.1.86
   Decanoyl-ACP (n-C10:0ACP) + H+ + Malonyl-[acyl-carrier protein] => 3-Oxododecanoyl-[acyl-carrier protein] + Acyl carrier protein + CO2  (cytosol)
   Genes: fabF

17. 3-oxoacyl-[acyl-carrier-protein] reductase (n-C12:0), EC 2.3.1.86
   3-Oxododecanoyl-[acyl-carrier protein] + H+ + NADPH <=> (R)-3-Hydroxydodecanoyl-[acyl-carrier protein] + NADP+  (cytosol)
   Genes: fabG or I6I80_RS03215

18. 3-hydroxyacyl-[acyl-carrier-protein] dehydratase (n-C12:0), EC 4.2.1.59
   (R)-3-Hydroxydodecanoyl-[acyl-carrier protein] => H2O + Trans-Dodec-2-enoyl-[acyl-carrier protein]  (cytosol)
   Genes: fabZ

19. Enoyl-[acyl-carrier-protein] reductase (NADH) (n-C12:0), EC 2.3.1.-
   H+ + NADH + Trans-Dodec-2-enoyl-[acyl-carrier protein] => Dodecanoyl-ACP (n-C12:0ACP) + NAD+  (cytosol)
   Genes: fabI

20. 3-oxoacyl-[acyl-carrier-protein] synthase (n-C14:0), EC 2.3.1.86
   Dodecanoyl-ACP (n-C12:0ACP) + H+ + Malonyl-[acyl-carrier protein] => 3-Oxotetradecanoyl-[acyl-carrier protein] + Acyl carrier protein + CO2  (cytosol)
   Genes: fabF

21. 3-oxoacyl-[acyl-carrier-protein] reductase (n-C14:0), EC 2.3.1.86
   3-Oxotetradecanoyl-[acyl-carrier protein] + H+ + NADPH <=> (R)-3-Hydroxytetradecanoyl-[acyl-carrier protein] + NADP+  (cytosol)
   Genes: fabG or I6I80_RS03215

22. 3-hydroxyacyl-[acyl-carrier-protein] dehydratase (n-C14:0), EC 4.2.1.59
   (R)-3-Hydroxytetradecanoyl-[acyl-carrier protein] => H2O + Trans-Tetradec-2-enoyl-[acyl-carrier protein]  (cytosol)
   Genes: fabZ

23. Enoyl-[acyl-carrier-protein] reductase (NADH) (n-C14:0), EC 2.3.1.-
   H+ + NADH + Trans-Tetradec-2-enoyl-[acyl-carrier protein] => Myristoyl-ACP (n-C14:0ACP) + NAD+  (cytosol)
   Genes: fabI

24. 3-oxoacyl-[acyl-carrier-protein] synthase (n-C16:0), EC 2.3.1.86
   H+ + Malonyl-[acyl-carrier protein] + Myristoyl-ACP (n-C14:0ACP) => 3-Oxohexadecanoyl-[acyl-carrier protein] + Acyl carrier protein + CO2  (cytosol)
   Genes: fabF

25. 3-oxoacyl-[acyl-carrier-protein] reductase (n-C16:0), EC 2.3.1.86
   3-Oxohexadecanoyl-[acyl-carrier protein] + H+ + NADPH <=> R-3-hydroxypalmitoyl-[acyl-carrier protein] + NADP+  (cytosol)
   Genes: fabG or I6I80_RS03215

26. 3-hydroxyacyl-[acyl-carrier-protein] dehydratase (n-C16:0), EC 4.2.1.59
   R-3-hydroxypalmitoyl-[acyl-carrier protein] => H2O + Trans-Hexadec-2-enoyl-[acyl-carrier protein]  (cytosol)
   Genes: fabZ

27. Enoyl-[acyl-carrier-protein] reductase (NADH) (n-C16:0), EC 1.3.1.9
   H+ + NADH + Trans-Hexadec-2-enoyl-[acyl-carrier protein] => NAD+ + Palmitoyl-ACP (n-C16:0ACP)  (cytosol)
   Genes: fabI

28. 3-oxoacyl-[acyl-carrier-protein] synthase (n-C18:0), EC 2.3.1.41
   H+ + Malonyl-[acyl-carrier protein] + Palmitoyl-ACP (n-C16:0ACP) => 3-Oxooctadecanoyl-[acyl-carrier protein] + Acyl carrier protein + CO2  (cytosol)
   Genes: fabF

29. 3-oxoacyl-[acyl-carrier-protein] reductase (n-C18:0), EC 1.1.1.100
   3-Oxooctadecanoyl-[acyl-carrier protein] + H+ + NADPH <=> (R)-3-Hydroxyoctadecanoyl-[acyl-carrier protein] + NADP+  (cytosol)
   Genes: fabG or I6I80_RS03215

30. 3-hydroxyacyl-[acyl-carrier-protein] dehydratase (n-C18:0), EC 4.2.1.61
   (R)-3-Hydroxyoctadecanoyl-[acyl-carrier protein] => H2O + Trans-octadec-2-enoyl-[acyl-carrier protein]  (cytosol)
   Genes: fabZ

31. Enoyl-[acyl-carrier-protein] reductase (NADH) (n-C18:0), EC 1.3.1.9
   H+ + NADH + Trans-octadec-2-enoyl-[acyl-carrier protein] => NAD+ + Octadecanoyl-ACP (n-C18:0ACP)  (cytosol)
   Genes: fabI

32. Enoyl-[acyl-carrier-protein] reductase (NADPH) (n-C18:0), EC 1.3.1.10
   H+ + NADPH + Trans-octadec-2-enoyl-[acyl-carrier protein] => NADP+ + Octadecanoyl-ACP (n-C18:0ACP)  (cytosol)
   Genes: fabI

33. Acyl-[acyl-carrier-protein] synthetase (n-C14:0), EC 6.2.1.20
   Acyl carrier protein + ATP + Tetradecanoate (n-C14:0) => AMP + Myristoyl-ACP (n-C14:0ACP) + Diphosphate  (cytosol)

34. Acyl-[acyl-carrier-protein] synthetase  (n-C14:1), EC 6.2.1.20
   Acyl carrier protein + ATP + Tetradecenoate (n-C14:1) => AMP + Diphosphate + Cis-tetradec-7-enoyl-[acyl-carrier protein] (n-C14:1)  (cytosol)

35. 3-oxoacyl-[acyl-carrier-protein] synthase (n-C16:1), EC 2.3.1.41
   H+ + Malonyl-[acyl-carrier protein] + Cis-tetradec-7-enoyl-[acyl-carrier protein] (n-C14:1) => 3-oxo-cis-palm-9-eoyl-[acyl-carrier protein] + Acyl carrier protein + CO2  (cytosol)
   Genes: fabF

36. 3-oxoacyl-[acyl-carrier-protein] reductase (n-C16:1), EC 1.1.1.100
   3-oxo-cis-palm-9-eoyl-[acyl-carrier protein] + H+ + NADPH => (R)-3-hydroxy-cis-palm-9-eoyl-[acyl-carrier protein] + NADP+  (cytosol)
   Genes: fabG or I6I80_RS03215

37. 3-hydroxyacyl-[acyl-carrier-protein] dehydratase (n-C16:1), EC 4.2.1.61
   (R)-3-hydroxy-cis-palm-9-eoyl-[acyl-carrier protein] => H2O + Trans-3-cis-9-palmitoleoyl-[acyl-carrier protein]  (cytosol)
   Genes: fabZ

38. Enoyl-[acyl-carrier-protein] reductase (NADH) (n-C16:1), EC 1.3.1.9
   H+ + NADH + Trans-3-cis-9-palmitoleoyl-[acyl-carrier protein] => Cis-hexadec-9-enoyl-[acyl-carrier protein] (n-C16:1) + NAD+  (cytosol)
   Genes: fabI

39. 3-oxoacyl-[acyl-carrier-protein] synthase (n-C18:1), EC 2.3.1.179
   H+ + Cis-hexadec-9-enoyl-[acyl-carrier protein] (n-C16:1) + Malonyl-[acyl-carrier protein] => 3-oxo-cis-vacc-11-enoyl-[acyl-carrier protein] + Acyl carrier protein + CO2  (cytosol)
   Genes: fabF

40. 3-oxoacyl-[acyl-carrier-protein] reductase (n-C18:1), EC 1.1.1.100
   3-oxo-cis-vacc-11-enoyl-[acyl-carrier protein] + H+ + NADPH => (R)-3-hydroxy-cis-vacc-11-enoyl-[acyl-carrier protein] + NADP+  (cytosol)
   Genes: fabG or I6I80_RS03215

41. 3-hydroxyacyl-[acyl-carrier-protein] dehydratase (n-C18:1), EC 4.2.1.61
   (R)-3-hydroxy-cis-vacc-11-enoyl-[acyl-carrier protein] => H2O + Trans-3-cis-11-vacceoyl-[acyl-carrier protein]  (cytosol)
   Genes: fabZ

42. Enoyl-[acyl-carrier-protein] reductase (NADH) (n-C18:1), EC 1.3.1.9
   H+ + NADH + Trans-3-cis-11-vacceoyl-[acyl-carrier protein] => NAD+ + Cis-octadec-11-enoyl-[acyl-carrier protein] (n-C18:1)  (cytosol)
   Genes: fabI

43. Enoyl-[acyl-carrier-protein] reductase (NADPH) (n-C18:1), EC 1.3.1.10
   H+ + NADPH + Trans-3-cis-11-vacceoyl-[acyl-carrier protein] => NADP+ + Cis-octadec-11-enoyl-[acyl-carrier protein] (n-C18:1)  (cytosol)
   Genes: fabI

44. Acyl-[acyl-carrier-protein] synthetase  (n-C16:0), EC 6.2.1.20
   Acyl carrier protein + ATP + Hexadecanoate (n-C16:0) => AMP + Palmitoyl-ACP (n-C16:0ACP) + Diphosphate  (cytosol)

45. Acyl-[acyl-carrier-protein] synthetase  (n-C16:1)
   Acyl carrier protein + ATP + Hexadecenoate (n-C16:1) => AMP + Cis-hexadec-9-enoyl-[acyl-carrier protein] (n-C16:1) + Diphosphate  (cytosol)

46. Acyl-[acyl-carrier-protein] synthetase  (n-C18:1)
   Acyl carrier protein + ATP + Octadecenoate (n-C18:1) => AMP + Cis-octadec-11-enoyl-[acyl-carrier protein] (n-C18:1) + Diphosphate  (cytosol)

47. Acyl-[acyl-carrier-protein] synthetase  (n-C18:0), EC 6.2.1.20
   Acyl carrier protein + ATP + Octadecanoate (n-C18:0) => AMP + Octadecanoyl-ACP (n-C18:0ACP) + Diphosphate  (cytosol)

48. Acyl-[acyl-carrier-protein] synthetase  (n-C12:0), EC 6.2.1.
   Acyl carrier protein + ATP + Dodecanoate (n-C12:0) => AMP + Dodecanoyl-ACP (n-C12:0ACP) + Diphosphate  (cytosol)

49. Enoyl-[acyl-carrier-protein] reductase (NADPH) (n-C16:1), EC 1.3.1.10
   H+ + NADPH + Trans-3-cis-9-palmitoleoyl-[acyl-carrier protein] => Cis-hexadec-9-enoyl-[acyl-carrier protein] (n-C16:1) + NADP+  (cytosol)
   Genes: fabI

50. Enoyl-[acyl-carrier-protein] reductase (NADPH) (n-C16:0), EC 1.3.1.10
   H+ + NADPH + Trans-Hexadec-2-enoyl-[acyl-carrier protein] => NADP+ + Palmitoyl-ACP (n-C16:0ACP)  (cytosol)
   Genes: fabI

51. Enoyl-[acyl-carrier-protein] reductase (NADPH) (n-C14:0), EC 2.3.1.86
   H+ + NADPH + Trans-Tetradec-2-enoyl-[acyl-carrier protein] => Myristoyl-ACP (n-C14:0ACP) + NADP+  (cytosol)
   Genes: fabI

52. Enoyl-[acyl-carrier-protein] reductase (NADPH) (n-C12:0), EC 2.3.1.86
   H+ + NADPH + Trans-Dodec-2-enoyl-[acyl-carrier protein] => Dodecanoyl-ACP (n-C12:0ACP) + NADP+  (cytosol)
   Genes: fabI

53. Enoyl-[acyl-carrier-protein] reductase (NADPH) (n-C10:0), EC 2.3.1.86
   H+ + NADPH + Trans-Dec-2-enoyl-[acyl-carrier protein] => Decanoyl-ACP (n-C10:0ACP) + NADP+  (cytosol)
   Genes: fabI

54. Trans-2-decenoyl-ACP isomerase
   Trans-Dec-2-enoyl-[acyl-carrier protein] <=> Cis-dec-3-enoyl-[acyl-carrier protein] (n-C10:1)  (cytosol)

55. 3-oxoacyl-[acyl-carrier-protein] synthase (n-C12:1), EC 2.3.1.41
   Cis-dec-3-enoyl-[acyl-carrier protein] (n-C10:1) + H+ + Malonyl-[acyl-carrier protein] => 3-oxo-cis-dodec-5-enoyl-[acyl-carrier protein] + Acyl carrier protein + CO2  (cytosol)
   Genes: fabF

56. 3-oxoacyl-[acyl-carrier-protein] reductase (n-C12:1), EC 1.1.1.100
   3-oxo-cis-dodec-5-enoyl-[acyl-carrier protein] + H+ + NADPH => (R)-3-hydroxy-cis-dodec-5-enoyl-[acyl-carrier protein] + NADP+  (cytosol)
   Genes: fabG or I6I80_RS03215

57. 3-hydroxyacyl-[acyl-carrier-protein] dehydratase (n-C12:1), EC 4.2.1.61
   (R)-3-hydroxy-cis-dodec-5-enoyl-[acyl-carrier protein] => H2O + Trans-3-cis-5-dodecenoyl-[acyl-carrier protein]  (cytosol)
   Genes: fabZ

58. Enoyl-[acyl-carrier-protein] reductase (NADH) (n-C12:1), EC 1.3.1.9
   H+ + NADH + Trans-3-cis-5-dodecenoyl-[acyl-carrier protein] => Cis-dodec-5-enoyl-[acyl-carrier protein] (n-C12:1) + NAD+  (cytosol)
   Genes: fabI

59. 3-oxoacyl-[acyl-carrier-protein] synthase (n-C14:1), EC 2.3.1.41
   Cis-dodec-5-enoyl-[acyl-carrier protein] (n-C12:1) + H+ + Malonyl-[acyl-carrier protein] => 3-oxo-cis-myristol-7-eoyl-[acyl-carrier protein] + Acyl carrier protein + CO2  (cytosol)
   Genes: fabF

60. 3-oxoacyl-[acyl-carrier-protein] reductase (n-C14:1), EC 1.1.1.100
   3-oxo-cis-myristol-7-eoyl-[acyl-carrier protein] + H+ + NADPH => (R)-3-hydroxy-cis-myristol-7-eoyl-[acyl-carrier protein] + NADP+  (cytosol)
   Genes: fabG or I6I80_RS03215

61. 3-hydroxyacyl-[acyl-carrier-protein] dehydratase (n-C14:1), EC 4.2.1.61
   (R)-3-hydroxy-cis-myristol-7-eoyl-[acyl-carrier protein] => H2O + Trans-3-cis-7-myristoleoyl-[acyl-carrier protein]  (cytosol)
   Genes: fabZ

62. Enoyl-[acyl-carrier-protein] reductase (NADH) (n-C14:1), EC 1.3.1.9
   H+ + NADH + Trans-3-cis-7-myristoleoyl-[acyl-carrier protein] => NAD+ + Cis-tetradec-7-enoyl-[acyl-carrier protein] (n-C14:1)  (cytosol)
   Genes: fabI

63. Enoyl-[acyl-carrier-protein] reductase (NADPH) (n-C14:1), EC 1.3.1.10
   H+ + NADPH + Trans-3-cis-7-myristoleoyl-[acyl-carrier protein] => NADP+ + Cis-tetradec-7-enoyl-[acyl-carrier protein] (n-C14:1)  (cytosol)
   Genes: fabI

64. Enoyl-[acyl-carrier-protein] reductase (NADPH) (n-C12:1), EC 1.3.1.10
   H+ + NADPH + Trans-3-cis-5-dodecenoyl-[acyl-carrier protein] => Cis-dodec-5-enoyl-[acyl-carrier protein] (n-C12:1) + NADP+  (cytosol)
   Genes: fabI

65. Enoyl-[acyl-carrier-protein] reductase (NADPH) (n-C8:0), EC 2.3.1.86
   H+ + NADPH + Trans-Oct-2-enoyl-[acyl-carrier protein] => NADP+ + Octanoyl-ACP (n-C8:0ACP)  (cytosol)
   Genes: fabI

66. Enoyl-[acyl-carrier-protein] reductase (NADPH) (n-C6:0), EC 2.3.1.86
   H+ + NADPH + Trans-Hex-2-enoyl-[acyl-carrier protein] => Hexanoyl-ACP (n-C6:0ACP) + NADP+  (cytosol)
   Genes: fabI

67. Enoyl-[acyl-carrier-protein] reductase (NADPH) (n-C4:0), EC 2.3.1.86
   But-2-enoyl-[acyl-carrier protein] + H+ + NADPH => Butyryl-ACP (n-C4:0ACP) + NADP+  (cytosol)
   Genes: fabI

68. D-alanine-D-alanine ligase (reversible), EC 6.3.2.4
   2 D-Alanine + ATP <=> ADP + D-Alanyl-D-alanine + H+ + Phosphate  (cytosol)
   Genes: I6I80_RS10995

69. UDP-N-acetylmuramoyl-L-alanyl-D-glutamyl-meso-2,6-diaminopimeloyl-D-alanyl-D-alanine synthetase, EC 6.3.2.10
   D-Alanyl-D-alanine + ATP + UDP-N-acetylmuramoyl-L-alanyl-D-gamma-glutamyl-meso-2,6-diaminopimelate => ADP + H+ + Phosphate + UDP-N-acetylmuramoyl-L-alanyl-D-glutamyl-meso-2,6-diaminopimeloyl-D-alanyl-D-alanine  (cytosol)
   Genes: I6I80_RS11000

70. Phospho-N-acetylmuramoyl-pentapeptide-transferase (meso-2,6-diaminopimelate), EC 2.7.8.13
   Undecaprenyl phosphate + UDP-N-acetylmuramoyl-L-alanyl-D-glutamyl-meso-2,6-diaminopimeloyl-D-alanyl-D-alanine => Undecaprenyl-diphospho-N-acetylmuramoyl-L-alanyl-D-glutamyl-meso-2,6-diaminopimeloyl-D-alanyl-D-alanine + UMP  (cytosol)
   Genes: mraY

71. UDP-N-acetylglucosamine-N-acetylmuramyl-(pentapeptide)pyrophosphoryl-undecaprenol N-acetylglucosamine transferase, EC 2.4.1.227
   UDP-N-acetyl-D-glucosamine + Undecaprenyl-diphospho-N-acetylmuramoyl-L-alanyl-D-glutamyl-meso-2,6-diaminopimeloyl-D-alanyl-D-alanine => H+ + Undecaprenyl-diphospho-N-acetylmuramoyl-(N-acetylglucosamine)-L-ala-D-glu-meso-2,6-diaminopimeloyl-D-ala-D-ala + UDP  (cytosol)
   Genes: murG

72. Fatty-acid-CoA thioesterase (hexadecanoate), EC 3.1.2.22
   H2O + Palmitoyl-CoA (n-C16:0CoA) => CoA + H+ + Hexadecanoate (n-C16:0)  (cytosol)
   Genes: I6I80_RS09070

73. Fatty-acid-CoA ligase (tetradecanoate transport via vectoral Co-A coupling)
   ATP [cytosol] + CoA [cytosol] + H+ [periplasm] + Tetradecanoate (n-C14:0) [periplasm] => AMP [cytosol] + H+ [cytosol] + Diphosphate [cytosol] + Tetradecanoyl-CoA (n-C14:0CoA) [cytosol]

74. Fatty-acid-CoA thioesterase (tetradecanoate), EC 3.1.2.2
   H2O + Tetradecanoyl-CoA (n-C14:0CoA) => CoA + H+ + Tetradecanoate (n-C14:0)  (cytosol)
   Genes: I6I80_RS09070

75. Fatty-acid-CoA ligase (tetradecenoate transport via vectoral Co-A coupling)
   ATP [cytosol] + CoA [cytosol] + H+ [periplasm] + Tetradecenoate (n-C14:1) [periplasm] => AMP [cytosol] + H+ [cytosol] + Diphosphate [cytosol] + Tetradecenoyl-CoA (n-C14:1CoA) [cytosol]

76. Fatty-acid-CoA thioesterase (tetradecenoate)
   H2O + Tetradecenoyl-CoA (n-C14:1CoA) => CoA + H+ + Tetradecenoate (n-C14:1)  (cytosol)

77. Fatty-acid-CoA ligase (hexadecenoate transport via vectoral Co-A coupling)
   ATP [cytosol] + CoA [cytosol] + H+ [periplasm] + Hexadecenoate (n-C16:1) [periplasm] => AMP [cytosol] + H+ [cytosol] + Hexadecenoyl-CoA (n-C16:1CoA) [cytosol] + Diphosphate [cytosol]

78. Fatty-acid-CoA thioesterase (hexadecenoate)
   H2O + Hexadecenoyl-CoA (n-C16:1CoA) => CoA + H+ + Hexadecenoate (n-C16:1)  (cytosol)
   Genes: I6I80_RS09070

79. Glucosamine-1-phosphate N-acetyltransferase, EC 2.3.1.157
   Acetyl-CoA + D-Glucosamine 1-phosphate => N-Acetyl-D-glucosamine 1-phosphate + CoA + H+  (cytosol)
   Genes: glmU

80. UDP-N-acetylglucosamine diphosphorylase, EC 2.7.7.23
   N-Acetyl-D-glucosamine 1-phosphate + H+ + UTP => Diphosphate + UDP-N-acetyl-D-glucosamine  (cytosol)
   Genes: glmU

81. UDP-N-acetylglucosamine 1-carboxyvinyltransferase, EC 2.5.1.7
   Phosphoenolpyruvate + UDP-N-acetyl-D-glucosamine => Phosphate + UDP-N-acetyl-3-O-(1-carboxyvinyl)-D-glucosamine  (cytosol)
   Genes: murA or I6I80_RS07185

82. UDP-N-acetylenolpyruvoylglucosamine reductase, EC 1.3.1.98
   H+ + NADPH + UDP-N-acetyl-3-O-(1-carboxyvinyl)-D-glucosamine => NADP+ + UDP-N-acetylmuramate  (cytosol)
   Genes: murB

83. UDP-N-acetylmuramoyl-L-alanine synthetase, EC 6.3.2.8
   L-Alanine + ATP + UDP-N-acetylmuramate => ADP + H+ + Phosphate + UDP-N-acetylmuramoyl-L-alanine  (cytosol)
   Genes: murC

84. UDP-N-acetylmuramoyl-L-alanyl-D-glutamate synthetase, EC 6.3.2.9
   ATP + D-Glutamate + UDP-N-acetylmuramoyl-L-alanine => ADP + H+ + Phosphate + UDP-N-acetylmuramoyl-L-alanyl-D-glutamate  (cytosol)
   Genes: murD

85. UDP-N-acetylmuramoyl-L-alanyl-D-glutamyl-meso-2,6-diaminopimelate synthetase, EC 6.3.2.13
   Meso-2,6-Diaminoheptanedioate + ATP + UDP-N-acetylmuramoyl-L-alanyl-D-glutamate => ADP + H+ + Phosphate + UDP-N-acetylmuramoyl-L-alanyl-D-gamma-glutamyl-meso-2,6-diaminopimelate  (cytosol)
   Genes: I6I80_RS08975 or I6I80_RS12690

86. Alpha-D-glucose cytidylyltransferase, EC 2.7.7.33
   CTP + D-Glucose 1-phosphate + H+ <=> Diphosphate + CDP-glucose  (cytosol)

87. CDP glucose 4 6 dehydratase, EC 4.2.1.45
   CDP-glucose => H2O + CDP-4-dehydro-6-deoxy-D-glucose  (cytosol)

88. CDP 4 dehydro 6 deoxyglucose reductase
   H+ + NADH + CDP-4-dehydro-6-deoxy-D-glucose => H2O + NAD+ + CDP-4-dehydro-3-6-dideoxy-D-glucose  (cytosol)

89. CDP abequose synthase
   H+ + NADH + CDP-4-dehydro-3-6-dideoxy-D-glucose => NAD+ + CDP-abequose  (cytosol)

90. Abequosyl transferase
   CDP-abequose + Undecaprenyl diphosphate galactose-rhamnose-mannose => CDP + H+ + Undecaprenyl diphosphate galactose-rhamnose-mannose-abequose  (cytosol)

91. O-antigen Acetyl-Transferase
   Acetyl-CoA + Undecaprenyl diphosphate galactose-rhamnose-mannose-abequose => CoA + Undecaprenyl diphosphate galactose-rhamnose-mannose-abequose-acetyl  (cytosol)

92. Glucose-1-phosphate thymidylyltransferase, EC 2.7.7.24
   DTTP + D-Glucose 1-phosphate + H+ => DTDPglucose + Diphosphate  (cytosol)
   Genes: rfbA

93. DTDPglucose 4,6-dehydratase, EC 4.2.1.46
   DTDPglucose => DTDP-4-dehydro-6-deoxy-D-glucose + H2O  (cytosol)
   Genes: rfbB

94. DTDP-4-dehydrorhamnose 3,5-epimerase, EC 5.1.3.13
   DTDP-4-dehydro-6-deoxy-D-glucose => DTDP-4-dehydro-6-deoxy-L-mannose  (cytosol)
   Genes: rfbC

95. DTDP-4-dehydrorhamnose reductase, EC 1.1.1.133
   DTDP-4-dehydro-6-deoxy-L-mannose + H+ + NADPH => DTDP-L-rhamnose + NADP+  (cytosol)
   Genes: rfbD

96. Rhamnosyl transferase
   DTDP-L-rhamnose + Undecaprenyl diphosphate galactose => DTDP + H+ + Undecaprenyl diphosphate galactose-rhamnose  (cytosol)

97. Mannosyl transferase
   GDP-D-mannose + Undecaprenyl diphosphate galactose-rhamnose => GDP + H+ + Undecaprenyl diphosphate galactose-rhamnose-mannose  (cytosol)

98. UTP-glucose-1-phosphate uridylyltransferase (irreversible), EC 2.7.7.9
   D-Glucose 1-phosphate + H+ + UTP => Diphosphate + UDPglucose  (cytosol)
   Genes: galU or galU

99. UDPglucose 6-dehydrogenase, EC 1.1.1.22
   H2O + 2 NAD+ + UDPglucose => 3 H+ + 2 NADH + UDP-D-glucuronate  (cytosol)
   Genes: I6I80_RS06220

100. Glutamine-fructose-6-phosphate transaminase, EC 2.6.1.16
   D-Fructose 6-phosphate + L-Glutamine => D-Glucosamine 6-phosphate + L-Glutamate  (cytosol)
   Genes: I6I80_RS07590 or glmS

101. Phosphoglucosamine mutase, EC 5.4.2.10
   D-Glucosamine 1-phosphate <=> D-Glucosamine 6-phosphate  (cytosol)
   Genes: glmM

102. Glutamate racemase, EC 5.1.1.3
   D-Glutamate <=> L-Glutamate  (cytosol)
   Genes: I6I80_RS04750 or racE

103. Mannose-1-phosphate guanylyltransferase (GDP), EC 2.7.7.22
   GDP + H+ + D-Mannose 1-phosphate => GDP-D-mannose + Phosphate  (cytosol)

104. Murein D,D-carboxypeptidase (murein5p3p) (periplasm), EC 3.4.16.4
   H2O + Two linked disacharide pentapeptide and tripeptide murein units (uncrosslinked, middle of chain) => D-Alanine + Two linked disacharide tetrapeptide and tripeptide murein units (uncrosslinked, middle of chain)  (extracellular space)
   Genes: I6I80_RS06175

105. Myo-inositol 1-phosphatase, EC 3.1.3.25
   H2O + 1D-myo-Inositol 1-phosphate => Myo-Inositol + Phosphate  (cytosol)
   Genes: WP_010719358.1

106. Murein polymerizing transglycosylase
   2 Undecaprenyl-diphospho-N-acetylmuramoyl-(N-acetylglucosamine)-L-ala-D-glu-meso-2,6-diaminopimeloyl-D-ala-D-ala => 2 H+ + Two linked disacharide pentapeptide murein units (uncrosslinked, middle of chain) + 2 Undecaprenyl diphosphate  (extracellular space)
   Genes: I6I80_RS08420

107. Murein crosslinking transpeptidase 1A:(A2pm->D-ala) (periplasm)
   Two linked disacharide pentapeptide murein units (uncrosslinked, middle of chain) => D-Alanine + Two disacharide linked murein units, pentapeptide crosslinked tetrapeptide (A2pm->D-ala) (middle of chain)  (extracellular space)
   Genes: I6I80_RS08420

108. Murein D,D-carboxypeptidase (murein5px4p) (periplasm), EC 3.4.16.4
   H2O + Two disacharide linked murein units, pentapeptide crosslinked tetrapeptide (A2pm->D-ala) (middle of chain) => D-Alanine + Two disacharide linked murein units, tetrapeptide corsslinked tetrapeptide (A2pm->D-ala) (middle of chain)  (extracellular space)
   Genes: I6I80_RS06175

109. Murein crosslinking transpeptidase 1B:(A2pm->A2pm) (periplasm)
   Two linked disacharide pentapeptide murein units (uncrosslinked, middle of chain) => D-Alanyl-D-alanine + Two disacharide linked murein units, pentapeptide corsslinked tripeptide (A2pm->A2pm) (middle of chain)  (extracellular space)
   Genes: I6I80_RS08420

110. Murein D,D-carboxypeptidase (murein5p5p) (periplasm), EC 3.4.16.4
   H2O + Two linked disacharide pentapeptide murein units (uncrosslinked, middle of chain) => D-Alanine + Two linked disacharide pentapeptide and tetrapeptide murein units (uncrosslinked, middle of chain)  (extracellular space)
   Genes: I6I80_RS06175

111. Murein D,D-carboxypeptidase (murein5p4p) (periplasm), EC 3.4.16.4
   H2O + Two linked disacharide pentapeptide and tetrapeptide murein units (uncrosslinked, middle of chain) => D-Alanine + Two linked disacharide tetrapeptide murein units (uncrosslinked, middle of chain)  (extracellular space)
   Genes: I6I80_RS06175

112. Murein polymerizing transglycosylase 2 (three linked units)
   Two linked disacharide pentapeptide murein units (uncrosslinked, middle of chain) + Undecaprenyl-diphospho-N-acetylmuramoyl-(N-acetylglucosamine)-L-ala-D-glu-meso-2,6-diaminopimeloyl-D-ala-D-ala => H+ + Three linked disacharide pentapeptide murein units (uncrosslinked, middle of chain) + Undecaprenyl diphosphate  (extracellular space)
   Genes: I6I80_RS08420

113. Murein crosslinking transpeptidase 1A:(A2pm->D-ala) (periplasm)
   Three linked disacharide pentapeptide murein units (uncrosslinked, middle of chain) => 2 D-Alanine + Three disacharide linked murein units (pentapeptide crosslinked tetrapeptide (A2pm->D-ala) tetrapeptide corsslinked tetrapeptide (A2pm->D-ala)) (middle of chain)  (extracellular space)
   Genes: I6I80_RS08420

114. Murein D,D-carboxypeptidase (murein5px4px4p) (periplasm), EC 3.4.16.4
   H2O + Three disacharide linked murein units (pentapeptide crosslinked tetrapeptide (A2pm->D-ala) tetrapeptide corsslinked tetrapeptide (A2pm->D-ala)) (middle of chain) => D-Alanine + Three disacharide linked murein units (tetrapeptide crosslinked tetrapeptide (A2pm->D-ala) & tetrapeptide corsslinked tetrapeptide (A2pm->D-ala)) (middle of chain)  (extracellular space)
   Genes: I6I80_RS06175

115. Undecaprenyl-diphosphatase (periplasm)
   H2O + Undecaprenyl diphosphate => H+ + Phosphate + Undecaprenyl phosphate  (extracellular space)
   Genes: I6I80_RS02915

116. Undecaprenyl-diphosphatase
   H2O + Undecaprenyl diphosphate => H+ + Phosphate + Undecaprenyl phosphate  (cytosol)
   Genes: I6I80_RS02915

117. Undecaprenol-phosphate galactosephosphotransferase
   2 H+ + Undecaprenyl phosphate + UDPgalactose => UMP + Undecaprenyl diphosphate galactose  (cytosol)

Genes: fabZ, fabG, I6I80_RS03215, fabF, I6I80_RS10995, fabI, I6I80_RS09070, glmU, rfbA, galU, I6I80_RS07590, glmS, I6I80_RS04750, racE, I6I80_RS08420, I6I80_RS06175, WP_010719358.1, mraY, glmM, rfbC, rfbD, rfbB, I6I80_RS08975, I6I80_RS12690, murA, I6I80_RS07185, murG, murD, murC, murB, I6I80_RS02915, I6I80_RS06220, I6I80_RS11000

Subsystem: Cell Envelope Biosynthesis